Cardiolipin Biosynthesis CL(18:1(9Z)/22:5(4Z,7Z,10Z,13Z,16Z)/14:0/20:2(11Z,14Z)) (SMP0215918, PW217611)

Organism: Homo sapiens
Category: Metabolite Pathway / Metabolic

Summary:
Cardiolipin (CL) is an important component of the inner mitochondrial membrane where it constitutes about 20% of the total lipid composition. It is essential for the optimal function of numerous enzymes that are involved in mitochondrial energy metabolism (Wikipedia). Cardiolipin biosynthesis occurs mainly in the mitochondria, but there also exists an alternative synthesis route for CDP-diacylglycerol that takes place in the endoplasmic reticulum. This second route may supplement this pathway. All membrane-localized enzymes are coloured dark green in the image. First, dihydroxyacetone phosphate (or glycerone phosphate) from glycolysis is used by the cytosolic enzyme glycerol-3-phosphate dehydrogenase [NAD(+)] to synthesize sn-glycerol 3-phosphate. Second, the mitochondrial outer membrane enzyme glycerol-3-phosphate acyltransferase esterifies an acyl-group to the sn-1 position of sn-glycerol 3-phosphate to form 1-acyl-sn-glycerol 3-phosphate (lysophosphatidic acid or LPA). Third, the enzyme 1-acyl-sn-glycerol-3-phosphate acyltransferase converts LPA into phosphatidic acid (PA or 1,2-diacyl-sn-glycerol 3-phosphate) by esterifying an acyl-group to the sn-2 position of the glycerol backbone. PA is then transferred to the inner mitochondrial membrane to continue cardiolipin synthesis. Fourth, magnesium-dependent phosphatidate cytidylyltransferase catalyzes the conversion of PA into CDP-diacylglycerol. Fifth, CDP-diacylglycerol--glycerol-3-phosphate 3-phosphatidyltransferase synthesizes phosphatidylglycerophosphate (PGP). Sixth, phosphatidylglycerophosphatase and protein-tyrosine phosphatase dephosphorylates PGP to form phosphatidylglycerol (PG). Last, cardiolipin synthase catalyzes the synthesis of cardiolipin by transferring a phosphatidyl group from a second CDP-diacylglycerol to PG. It requires a divalent metal cation cofactor.

Proteins:
Glycerol-3-phosphate dehydrogenase [NAD(+)], cytoplasmic (GPD1, P21695); 1-Acyl-sn-glycerol-3-phosphate acyltransferase epsilon (AGPAT5, Q9NUQ2); Phosphatidate cytidylyltransferase 2 (CDS2, O95674); CDP-diacylglycerol--glycerol-3-phosphate 3-phosphatidyltransferase, mitochondrial (PGS1, Q32NB8); Phosphatidylglycerophosphatase and protein-tyrosine phosphatase 1 (PTPMT1, Q8WUK0); Cardiolipin synthase (CRLS1, Q9UJA2); Glycerol-3-phosphate acyltransferase

Genes in the diagram:
GPAM

Metabolites:
CDP-DG(18:1(9Z)/22:5(4Z,7Z,10Z,13Z,16Z)); Coenzyme A; Cytidine monophosphate; Cytidine triphosphate; Dihydroxyacetone phosphate; Glycerol 3-phosphate; Hydrogen Ion; LysoPA(18:1(9Z)/0:0); NAD; NADH; Oleoyl-CoA; Osbondoyl-CoA; PA(18:1(9Z)/22:5(4Z,7Z,10Z,13Z,16Z)); PG(16:0/16:0); PGP(18:1(9Z)/22:5(4Z,7Z,10Z,13Z,16Z)); Phosphate; Pyrophosphate; Water

Reactions among these elements:
1. Dihydroxyacetone phosphate + NADH => Glycerol 3-phosphate + NAD; catalyst: Glycerol-3-phosphate dehydrogenase [NAD(+)], cytoplasmic (GPD1)
2. Oleoyl-CoA + Glycerol 3-phosphate => Coenzyme A + LysoPA(18:1(9Z)/0:0); catalyst: Glycerol-3-phosphate acyltransferase (GPAM), glycerol-3-phosphate acyltransferase
3. LysoPA(18:1(9Z)/0:0) + Osbondoyl-CoA => PA(18:1(9Z)/22:5(4Z,7Z,10Z,13Z,16Z)) + Coenzyme A; catalyst: 1-Acyl-sn-glycerol-3-phosphate acyltransferase epsilon (AGPAT5)
4. Cytidine triphosphate + PA(18:1(9Z)/22:5(4Z,7Z,10Z,13Z,16Z)) => Pyrophosphate + CDP-DG(18:1(9Z)/22:5(4Z,7Z,10Z,13Z,16Z)); catalyst: Phosphatidate cytidylyltransferase 2 (CDS2)
5. CDP-DG(18:1(9Z)/22:5(4Z,7Z,10Z,13Z,16Z)) + Glycerol 3-phosphate => PGP(18:1(9Z)/22:5(4Z,7Z,10Z,13Z,16Z)) + Cytidine monophosphate; catalyst: CDP-diacylglycerol--glycerol-3-phosphate 3-phosphatidyltransferase, mitochondrial (PGS1)

References:
PMID 16678169, PMID 21173190, PMID 22409430, PMID 18238778, PMID 24549054, PMID 7772607, PMID 14702039, PMID 17974005